SRR9274844.asm1 (Gibbons-Lab/2021_microbiome_course_data): Riboflavin metabolism
Organism: an organism or community that the file does not name
3 reactions and 9 genes.
The model file names no subsystems; reactions are grouped by the subsystem or pathway that their identifiers have in BiGG, VMH, KEGG or MetaCyc, so a group may be only a fragment of its pathway.

reaction | equation | compartment | EC | gene rule | PMID
ACP1_FMN: Acid phosphatase (FMN) | FMN C17H19N4O9P + H2O -> Phosphate + Riboflavin C17H20N4O6 | cytosol | 3.1.3.102, 3.1.3.2 | k141_1633_33 or k141_1849_51 or k141_473_47 or k141_517_3 or k141_874_30 | -
GTPCII: GTP cyclohydrolase II | GTP + 3 H2O -> 2 5 Diamino 6 hydroxy 4 5 phosphoribosylamino pyrimidine + Formate + 2 H+ + Diphosphate | cytosol | - | k141_1193_20 or k141_1579_29 | -
DHPPDA: Diaminohydroxyphosphoribosylaminopyrimidine deaminase | 2 5 Diamino 6 hydroxy 4 5 phosphoribosylamino pyrimidine + H2O + H+ -> 5-Amino-6-(5'-phosphoribosylamino)uracil + Ammonium | cytosol | - | k141_1770_33 or k141_190_277 | -

Genes: k141_1633_33, k141_1849_51, k141_473_47, k141_517_3, k141_874_30, k141_1770_33, k141_190_277, k141_1193_20, k141_1579_29